Arginine and proline metabolism in an organism or community that the file does not name
Subsystem of pathway_annotated_M_model (cdalldorf/coralme), a genome-scale metabolic model of an organism or community that the file does not name. It holds 39 reactions and 46 genes.
The model file names no subsystems; reactions are grouped by the subsystem or pathway that their identifiers have in BiGG, VMH, KEGG or MetaCyc, so a group may be only a fragment of its pathway.

reaction | equation | compartment | EC | gene rule | PMID
ACODA: Acetylornithine deacetylase | N2-Acetyl-L-ornithine + H2O -> Acetate + Ornithine | cytosol | 3.5.1.14, 3.5.1.16, 2.3.1.1, 2.3.1.35 | G_PA14_68770 [NCTC13359_06521] or G_PA14_57210 [NCTC13359_05498] | -
OCBT: Ornithine carbamoyltransferase | Carbamoyl phosphate + Ornithine <-> L-Citrulline + H+ + Phosphate | cytosol | 2.1.3.3 | G_PA14_18610 [NCTC13359_01951] and G_PA14_68340 [NCTC13359_06483] | -
ARGSS: Argininosuccinate synthase | L-Aspartate + ATP + L-Citrulline -> AMP + N(omega)-(L-Arginino)succinate + H+ + Diphosphate | cytosol | 6.3.4.5 | G_PA14_18740 [NCTC13359_01964] | -
ARGSL: Argininosuccinate lyase | N(omega)-(L-Arginino)succinate <-> L-Arginine + Fumarate | cytosol | 4.3.2.1 | G_PA14_69500 [NCTC13359_00049] | -
ARGDC: Arginine decarboxylase | L-Arginine + H+ -> Agmatine + CO2 | cytosol | 4.1.1.19 | G_PA14_63990 [NCTC13359_06125] or G_PA14_41020 [NCTC13359_04149] | -
ARUH: L Arginine pyruvate transaminase | L-Arginine + Pyruvate <-> 2-Oxoarginine + L-Alanine | cytosol | 2.6.1.84 | G_PA14_65770 [NCTC13359_06270] | -
OARGDC: Oxoarginine decarboxylase | 2-Oxoarginine + H+ -> CO2 + 4-Guanidinobutanal | cytosol | 4.1.1.75 | G_PA14_65795 [NCTC13359_06271] | -
GDBTALDH: 4 Guanidinobutanoate | 4-Guanidinobutanal + H2O + NAD+ -> 4 Guanidinobutanoate + 2 H+ + NADH | cytosol | 1.2.1.54, 1.2.1.- | G_PA14_70140 [NCTC13359_00101] | -
GUDBUTNAH: 4-Guanidinobutanoate amidinohydrolase | 4 Guanidinobutanoate + H2O -> 4-Aminobutanoate + Urea | cytosol | 3.5.3.7 | G_PA14_46070 [NCTC13359_04572] | -
ABTA: 4-aminobutyrate transaminase | 4-Aminobutanoate + 2-Oxoglutarate -> L-Glutamate + Succinic semialdehyde | cytosol | 2.6.1.19, 2.6.1.22 | G_PA14_03450 [NCTC13359_00634] | -
ACGS: N-acetylglutamate synthase | Acetyl-CoA + L-Glutamate -> N-Acetyl-L-glutamate + CoA + H+ | cytosol | 2.3.1.1, 2.3.1.35 | G_PA14_68740 [NCTC13359_06519] or G_PA14_57210 [NCTC13359_05498] | -
ACGK: Acetylglutamate kinase | N-Acetyl-L-glutamate + ATP -> N-Acetyl-L-glutamyl 5-phosphate + ADP | cytosol | 2.7.2.8 | G_PA14_70280 [NCTC13359_00111] | -
AGPR: N-acetyl-g-glutamyl-phosphate reductase | N-Acetyl-L-glutamate 5-semialdehyde + NADP+ + Phosphate <-> N-Acetyl-L-glutamyl 5-phosphate + H+ + NADPH | cytosol | 1.2.1.38 | G_PA14_08480 [NCTC13359_01044] | -
ACOTA: Acetylornithine transaminase | N2-Acetyl-L-ornithine + 2-Oxoglutarate <-> N-Acetyl-L-glutamate 5-semialdehyde + L-Glutamate | cytosol | 2.6.1.11, 2.6.1.17 | G_PA14_52720 [NCTC13359_05120] | -
NACODA: N-acetylornithine deacetylase | N-Acetyl-L-glutamate 5-semialdehyde + H2O -> Acetate + L-Glutamate 5-semialdehyde | cytosol | 3.5.1.16 | G_PA14_68770 [NCTC13359_06521] or G_PA14_71180 [NCTC13359_00183] | -
G5SADs: L-glutamate 5-semialdehyde dehydratase (spontaneous) | L-Glutamate 5-semialdehyde -> 1-Pyrroline-5-carboxylate + H2O + H+ | cytosol | - | PA_s0001 | -
P5CD: 1-pyrroline-5-carboxylate dehydrogenase | 1-Pyrroline-5-carboxylate + 2 H2O + NAD+ -> L-Glutamate + H+ + NADH | cytosol | 1.2.1.88, 1.5.1.12, 1.5.5.2 | G_PA14_54170 [NCTC13359_05243] | -
GLU5K: Glutamate 5-kinase | ATP + L-Glutamate -> ADP + L-Glutamate 5-phosphate | cytosol | 2.7.2.11 | G_PA14_60420 [NCTC13359_05794] | -
G5SD: Glutamate-5-semialdehyde dehydrogenase | L-Glutamate 5-phosphate + H+ + NADPH -> L-Glutamate 5-semialdehyde + NADP+ + Phosphate | cytosol | 1.2.1.41 | G_PA14_12010 [NCTC13359_01402] | -
UNK3: 2-keto-4-methylthiobutyrate transamination | 2-keto-4-methylthiobutyrate + L-Glutamate -> 2-Oxoglutarate + L-Methionine | cytosol | 2.6.1.5, 2.6.1.57, 2.6.1.- | G_PA14_14940 [NCTC13359_01624] | -
PTRCTA: Putrescine Transaminase | 2-Oxoglutarate + Putrescine -> 4-Aminobutanal + L-Glutamate | cytosol | 2.6.1.29, 2.6.1.82, 2.6.1.- | G_PA14_03900 [NCTC13359_00668] | -
ABUTD: Aminobutyraldehyde dehydrogenase | 4-Aminobutanal + H2O + NAD+ -> 4-Aminobutanoate + 2 H+ + NADH | cytosol | 1.2.1.-, 1.2.1.19, 1.2.1.3, 1.2.1.54 | G_PA14_70140 [NCTC13359_00101] or G_PA14_35880 [NCTC13359_03632] | -
SOTA: Succinylornithine transaminase | 2-Oxoglutarate + N2-Succinyl-L-ornithine -> L-Glutamate + N2-Succinyl-L-glutamate 5-semialdehyde | cytosol | 2.6.1.81, 2.6.1.11, 2.6.1.17 | G_PA14_52720 [NCTC13359_05120] | -
SGSAD: Succinylglutamic semialdehyde dehydrogenase | H2O + NAD+ + N2-Succinyl-L-glutamate 5-semialdehyde -> 2 H+ + NADH + N2-Succinyl-L-glutamate | cytosol | 1.2.1.71 | G_PA14_52670 [NCTC13359_05117] | -
SGDS: Succinylglutamate desuccinylase | H2O + N2-Succinyl-L-glutamate -> L-Glutamate + Succinate | cytosol | 3.5.1.96 | G_PA14_52630 [NCTC13359_05114] | -
P5CR: Pyrroline-5-carboxylate reductase | 1-Pyrroline-5-carboxylate + 2 H+ + NADPH -> NADP+ + L-Proline | cytosol | 1.5.1.2 | G_PA14_05150 [NCTC13359_00774] | -
PROD2: Proline dehydrogenase | FAD + L-Proline -> 1-Pyrroline-5-carboxylate + FADH2 + H+ | cytosol | 1.5.-.-, 1.5.99.8, 1.2.1.88, 1.5.5.2 | G_PA14_54170 [NCTC13359_05243] | -
SSALy: Succinate-semialdehyde dehydrogenase (NADP) | H2O + NADP+ + Succinic semialdehyde -> 2 H+ + NADPH + Succinate | cytosol | 1.2.1.16, 1.2.1.79, 1.2.1.20 | G_PA14_03430 [NCTC13359_00632] | -
AST: Arginine succinyltransferase | L-Arginine + Succinyl-CoA -> CoA + H+ + N2-Succinyl-L-arginine | cytosol | 2.3.1.109 | G_PA14_52690 [NCTC13359_05118] and G_PA14_52700 [NCTC13359_05119] | -
SADH: Succinylarginine dihydrolase | 2 H2O + 2 H+ + N2-Succinyl-L-arginine -> CO2 + 2 Ammonium + N2-Succinyl-L-ornithine | cytosol | 3.5.3.23 | G_PA14_52660 [NCTC13359_05116] | -
rxn00394: L-Arginine amidinohydrolase | L-Arginine + H2O -> Ornithine + Urea | cytosol | 3.5.3.17, 3.5.3.8, 3.5.3.7 | G_PA14_46070 [NCTC13359_04572] or G_PA14_03770 [NCTC13359_00656] or G_PA14_23170 [NCTC13359_02309] | -
ORNCD: Ornithine cyclodeaminase | Ornithine -> Ammonium + L-Proline | cytosol | 4.3.1.12, 1.4.1.- | G_PA14_14020 [NCTC13359_01556] or G_PA14_64850 [NCTC13359_06198] | -
ORNDC: Ornithine Decarboxylase | H+ + Ornithine -> CO2 + Putrescine | cytosol | 4.1.1.17 | G_PA14_58630 [NCTC13359_05620] | -
SPMS: Spermidine synthase | S-Adenosylmethioninamine + Putrescine -> 5-Methylthioadenosine + H+ + Spermidine | cytosol | 2.5.1.16 | G_PA14_63120 [NCTC13359_06041] or G_PA14_42690 [NCTC13359_04295] | -
MTAP: 5  methylthioadenosine phosphorylase | 5-Methylthioadenosine + Phosphate -> 5-Methylthio-5-deoxy-D-ribose 1-phosphate + Adenine | cytosol | 2.4.2.28, 2.4.2.44 | G_PA14_25210 [NCTC13359_02532] | -
MTRI: 5-methylthioribose-1-phosphate isomerase | 5-Methylthio-5-deoxy-D-ribose 1-phosphate <-> 5-Methylthio-5-deoxy-D-ribulose 1-phosphate | cytosol | 5.3.1.23 | G_PA14_23250 [NCTC13359_02315] | -
MDRPD: 5-Methylthio-5-deoxy-D-ribulose 1-phosphate dehydratase | 5-Methylthio-5-deoxy-D-ribulose 1-phosphate -> 2,3-diketo-5-methylthio-1-phosphopentane + H2O | cytosol | 4.2.1.109 | G_PA14_42740 [NCTC13359_04300] | -
ADMDC: Adenosylmethionine decarboxylase | S-Adenosyl-L-methionine + H+ -> S-Adenosylmethioninamine + CO2 | cytosol | 4.1.1.50 | G_PA14_08390 [NCTC13359_01036] or G_PA14_63110 [NCTC13359_06040] | -
AMPTASEPG: Aminopeptidase (pro-gly) | H2O + L-Prolinylglycine -> Glycine + L-Proline | cytosol | 3.4.11.1, 3.4.11.2 | G_PA14_14470 [NCTC13359_01588] or G_PA14_24270 [NCTC13359_02406] | -

Genes: G_PA14_03450, G_PA14_70140, G_PA14_35880, G_PA14_70280, G_PA14_68740, G_PA14_57210, G_PA14_68770, G_PA14_52720, G_PA14_08390, G_PA14_63110, G_PA14_08480, G_PA14_14470, G_PA14_24270, G_PA14_63990, G_PA14_41020, G_PA14_69500, G_PA14_18740, G_PA14_65770, G_PA14_52690, G_PA14_52700, PA_s0001, G_PA14_12010, G_PA14_60420, G_PA14_46070, G_PA14_42740, G_PA14_25210, G_PA14_23250, G_PA14_71180, G_PA14_65795, G_PA14_18610, G_PA14_68340, G_PA14_14020, G_PA14_64850, G_PA14_58630, G_PA14_54170, G_PA14_05150, G_PA14_03900, G_PA14_52660, G_PA14_52630, G_PA14_52670, G_PA14_63120, G_PA14_42690, G_PA14_03430, G_PA14_03770, G_PA14_23170, G_PA14_14940